Methionine Metabolism in an organism or community that the file does not name
Subsystem of iZ_1308 (pascalaldo/bigg_models_data), a genome-scale metabolic model of an organism or community that the file does not name. It holds 14 reactions and 13 genes.
The model file names no subsystems; reactions are grouped by the subsystem or pathway that their identifiers have in BiGG, VMH, KEGG or MetaCyc, so a group may be only a fragment of its pathway.

- S-Adenosyl-L-homocysteine + H2O => Adenine + S-Ribosyl-L-homocysteine in the cytosol. S-adenosylhomocysteine nucleosidase (EC 3.2.2.9), encoded by Z0170.
- S-Ribosyl-L-homocysteine => 4,5-dihydroxy-2,3-pentanedione + L-Homocysteine in the cytosol. S-ribosylhomocysteine cleavage enzyme (EC 4.4.1.21), encoded by Z3988.
- 4,5-dihydroxy-2,3-pentanedione => (2R,4S)-2-methyl-2,4-dihydroxydihydrofuran-3-one in the cytosol. 4,5-dihydroxy-2,3-pentanedione cyclization (spontaneous), spontaneous (no gene).
- H2O + (2R,4S)-2-methyl-2,4-dihydroxydihydrofuran-3-one => (2R,4S)-2-methyl-2,3,3,4-tetrahydroxytetrahydrofuran in the cytosol. (2R,4S)-2-methyl-2,3,3,4-tetrahydroxytetrahydrofuran synthesis (spontaneous), spontaneous (no gene).
- 4,5-dihydroxy-2,3-pentanedione => H2O + 4-hydroxy-5-methyl-3-2H-furanone in the cytosol. 4 5 dihydroxy 2 3 pentanedione cyclization spontaneous, spontaneous (no gene).
- 5-Methyltetrahydrofolate + L-Homocysteine => H+ + L-Methionine + 5,6,7,8-Tetrahydrofolate in the cytosol. methionine synthase (EC 2.1.1.13), encoded by Z5610 or Z5351.
- ATP + H2O + L-Methionine => S-Adenosyl-L-methionine + Phosphate + Diphosphate in the cytosol. methionine adenosyltransferase (EC 2.5.1.6), encoded by Z4287.
- Hydrogen peroxide + L-Methionine => H2O + L-Methionine Sulfoxide in the cytosol. methionine oxidation (spontaneous), spontaneous (no gene).
- L-Methionine Sulfoxide + Reduced thioredoxin => H2O + L-Methionine + Oxidized thioredoxin in the cytosol. L-methionine-S-oxide reductase (EC 1.8.4.13, 1.8.4.14), encoded by (Z5830 and Z3867) or (Z5830 and Z5291).
- Hydrogen peroxide + L-Methionine => H2O + L-methionine-R-sulfoxide in the cytosol. methionine oxidation 2 (spontaneous), spontaneous (no gene).
- L-methionine-R-sulfoxide + Reduced thioredoxin => H2O + L-Methionine + Oxidized thioredoxin in the cytosol. L-methionine-R-sulfoxide reductase (EC 1.8.4.14), encoded by (Z2817 and Z3867) or (Z2817 and Z5291).
- L-Homoserine + Succinyl-CoA => CoA + O-Succinyl-L-homoserine in the cytosol. homoserine O-succinyltransferase (EC 2.3.1.46), encoded by Z5599.
- L-Cysteine + O-Succinyl-L-homoserine => L-Cystathionine + H+ + Succinate in the cytosol. O-succinylhomoserine lyase (L-cysteine) (EC 2.5.1.48), encoded by Z5494.
- L-Cystathionine + H2O => L-Homocysteine + Ammonium + Pyruvate in the cytosol. cystathionine b-lyase (EC 4.4.1.8), encoded by Z2627 or Z4361.